BbovisT2Bo (maureencarey/paradigm): Oxidative Phosphorylation
Organism: an organism or community that the file does not name
11 reactions and 18 genes.
The model file names no subsystems; reactions are grouped by the subsystem or pathway that their identifiers have in BiGG, VMH, KEGG or MetaCyc, so a group may be only a fragment of its pathway.

1. Thioredoxin reductase (NADPH) (TRDR), EC 1.6.4.5, 1.8.1.9
   H+ + Nicotinamide adenine dinucleotide phosphate - reduced + Oxidized thioredoxin -> Nicotinamide adenine dinucleotide phosphate + Reduced thioredoxin  (cytosol)
   Genes: (BBOV_I002190-t26_1-p1 and BBOV_II003650-t26_1-p1) or (BBOV_I002190-t26_1-p1 and BBOV_III011040-t26_1-p1) or BBOV_I003690-t26_1-p1 or BBOV_II003650-t26_1-p1 or BBOV_III011040-t26_1-p1 or BBOV_IV009100-t26_1-p1

2. Glycerol-3-phosphate dehydrogenase (menaquinone-8) (G3PD6)
   Glycerol 3-phosphate + Menaquinone 8 -> Dihydroxyacetone phosphate + Menaquinol 8  (cytosol)
   Genes: BBOV_III000930-t26_1-p1

3. Succinate dehydrogenase (irreversible) (SUCDi)
   Ubiquinone-8 + Succinate -> Fumarate + Ubiquinol-8  (cytosol)
   Genes: (BBOV_IV005280-t26_1-p1 and BBOV_IV007210-t26_1-p1) or BBOV_IV005280-t26_1-p1 or BBOV_IV007210-t26_1-p1

4. CYO1b
   2 Ferrocytochrome c C42H53FeN8O6S2 + 0.5 O2 -> 2 Ferricytochrome c + H2O  (cytosol)
   Genes: BBOV_IV010440-t26_1-p1 and BBOV_VI000010-t26_1-p1

5. Glycerol-3-phosphate dehydrogenase (ubiquinone-8) (G3PD5)
   Glycerol 3-phosphate + Ubiquinone-8 -> Dihydroxyacetone phosphate + Ubiquinol-8  (cytosol)
   Genes: BBOV_III000930-t26_1-p1

6. NADH dehydrogenase (ubiquinone-8 ) (NADH5)
   H+ + Nicotinamide adenine dinucleotide - reduced + Ubiquinone-8 -> Nicotinamide adenine dinucleotide + Ubiquinol-8  (cytosol)
   Genes: BBOV_I004980-t26_1-p1

7. Calcium transport via ABC system (CA2abc), EC 3.6.3.8
   ATP [cytosol] + Calcium [extracellular space] + H2O [cytosol] -> ADP [cytosol] + Calcium [cytosol] + H+ [cytosol] + Phosphate [cytosol]
   Genes: BBOV_II005700-t26_1-p1

8. Glycerol-3-phosphate dehydrogenase (demethylmenaquinone-8) (G3PD7), EC 1.1.99.5
   2-Demethylmenaquinone 8 + Glycerol 3-phosphate -> 2-Demethylmenaquinol 8 + Dihydroxyacetone phosphate  (cytosol)
   Genes: BBOV_III000930-t26_1-p1

9. ATP synthase (four protons for one ATP) (ATPS4r), EC 3.6.3.14
   ADP [cytosol] + 4 H+ [extracellular space] + Phosphate [cytosol] -> ATP [cytosol] + H2O [cytosol] + 3 H+ [cytosol]
   Genes: (BBOV_II001490-t26_1-p1 and BBOV_III004650-t26_1-p1 and BBOV_III008150-t26_1-p1) or (BBOV_II001490-t26_1-p1 and BBOV_III004650-t26_1-p1) or (BBOV_III002130-t26_1-p1 and BBOV_IV005350-t26_1-p1 and BBOV_IV005830-t26_1-p1) or (BBOV_III002130-t26_1-p1 and BBOV_IV005350-t26_1-p1) or BBOV_III002130-t26_1-p1

10. Cytochrome oxidase bo3 (ubiquinol-8: 2.5 protons) (CYTBO3)
   2.5 H+ [cytosol] + 0.5 O2 [cytosol] + Ubiquinol-8 [cytosol] -> H2O [cytosol] + 2.5 H+ [extracellular space] + Ubiquinone-8 [cytosol]

11. Cytochrome oxidase bd (ubiquinol-8: 2 protons) (CYTBD)
   2 H+ [cytosol] + 0.5 O2 [cytosol] + Ubiquinol-8 [cytosol] -> H2O [cytosol] + 2 H+ [extracellular space] + Ubiquinone-8 [cytosol]

Genes: BBOV_I002190-t26_1-p1, BBOV_II003650-t26_1-p1, BBOV_III011040-t26_1-p1, BBOV_I003690-t26_1-p1, BBOV_IV009100-t26_1-p1, BBOV_III000930-t26_1-p1, BBOV_IV005280-t26_1-p1, BBOV_IV007210-t26_1-p1, BBOV_IV010440-t26_1-p1, BBOV_VI000010-t26_1-p1, BBOV_I004980-t26_1-p1, BBOV_II005700-t26_1-p1, BBOV_II001490-t26_1-p1, BBOV_III004650-t26_1-p1, BBOV_III008150-t26_1-p1, BBOV_III002130-t26_1-p1, BBOV_IV005350-t26_1-p1, BBOV_IV005830-t26_1-p1